One subsystem of The Consensus Genome-Scale Metabolic Model of Yeast (hongzhonglu/digital_cell_course), a genome-scale metabolic model of Saccharomyces cerevisiae S288C: 3 reactions and 3 genes.

- (R)-carnitine + acetyl-CoA -> CoA + O-acetylcarnitine in the cytoplasm. carnitine O-acetyltransferase (EC 2.3.1.7), encoded by YAT1 [YAR035W] or YAT2 [YER024W]. PMID 11329169.
- (R)-carnitine + acetyl-CoA -> CoA + O-acetylcarnitine in the peroxisome. carnitine O-acetyltransferase (EC 2.3.1.7), encoded by CAT2 [YML042W].
- CoA + O-acetylcarnitine -> (R)-carnitine + acetyl-CoA in the mitochondrion. carnitine O-acetyltransferase (EC 2.3.1.7), encoded by CAT2 [YML042W].

Subsystem: Carnitine metabolism